Path2Models BMID000000142425: Taurine and hypotaurine metabolism
Organism: Calothrix sp. PCC 6303
4 reactions and 6 genes.
The model assigns no subsystems; reactions are grouped by the KEGG pathway of their KEGG reaction, so a group may be only a fragment of its pathway. Arrows are two-way because the pipeline did not curate directions.

1. L-Alanine:NAD+ oxidoreductase (deaminating) (MNXR621_i), EC 1.4.1.1
   H2O + L-alanine zwitterion + NAD(+) ⇌ H(+) + NADH(2-) + NH4(+) + pyruvate  (intracellular)
   Genes: Cal6303_4193 or Cal6303_1669

2. L-glutamate:NAD+ oxidoreductase (deaminating) (MNXR32818_i), EC 1.4.1.2, 1.4.1.3, 1.4.1.4
   H2O + NAD(+) + L-glutamate ⇌ H(+) + NADH(2-) + NH4(+) + 2-oxoglutarate  (intracellular)
   Genes: Cal6303_3170 or Cal6303_0072

3. (5-L-glutamyl)-peptide:taurine 5-glutamyltransferase (MNXR59275_i), EC 2.3.2.2
   taurine + (5-L-Glutamyl)-peptide ⇌ a peptide + 5-Glutamyl-taurine  (intracellular)
   Genes: Cal6303_5232

4. ATP:acetate phosphotransferase (MNXR390_i), EC 2.7.2.1, 2.7.2.15
   acetyl phosphate(2-) + ADP ⇌ acetate + ATP  (intracellular)
   Genes: Cal6303_0052